# Phospholipid Biosynthesis CL(14:0/16:1(9Z)/19:0cycw7/14:0) (SMP0647255, PW687600)

Organism: Bacteroides sp. D20
Category: Metabolite Pathway / Metabolic
Propagated by homology from SMP0001059

## Summary
Phospholipids are membrane components in E. coli. The major phospholipids of E. coli are phosphatidylethanolamine, phosphatidylglycerol, and cardiolipin. All phospholipids contain sn-glycerol-3-phosphate esterified with fatty acids at the sn-1 and sn-2 positions. The reaction starts from a glycerone phosphate (dihydroxyacetone phosphate) produced in glycolysis. The glycerone phosphate is transformed into an sn-glycerol 3-phosphate (glycerol 3 phosphate) by NADPH-driven glycerol-3-phosphate dehydrogenase. sn-Glycerol 3-phosphate is transformed to a 1-acyl-sn-glycerol 3-phosphate (lysophosphatidic acid). This can be achieved by an sn-glycerol-3-phosphate acyltransferase that interacts either with a long-chain acyl-CoA or with an acyl-[acp]. The 1-acyl-sn-glycerol 3-phosphate is transformed into a 1,2-diacyl-sn-glycerol 3-phosphate (phosphatidic acid) through a 1-acylglycerol-3-phosphate O-acyltransferase. This compound is then converted into a CPD-diacylglycerol through a CTP phosphatidate cytididyltransferase. CPD-diacylglycerol can be transformed either into an L-1-phosphatidylserine or an L-1-phosphatidylglycerol-phosphate through a phosphatidylserine synthase or a phosphatidylglycerophosphate synthase, respectively. The L-1-phosphatidylserine transforms into L-1-phosphatidylethanolamine through a phosphatidylserine decarboxylase. On the other hand, L-1-phosphatidylglycerol-phosphate gets transformed into an L-1-phosphatidyl-glycerol through a phosphatidylglycerophosphatase. These 2 products combine to produce a cardiolipin and an ethanolamine. The L-1 phosphatidyl-glycerol can also interact with cardiolipin synthase resulting in a glycerol and a cardiolipin.

## Proteins
Glycerol-3-phosphate dehydrogenase; 1-acyl-sn-glycerol-3-phosphate acyltransferase; Phosphatidate cytidylyltransferase; Cardiolipin synthase; CDP-diacylglycerol--serine O-phosphatidyltransferase; Phosphatidylglycerophosphatase A; Pyruvate dehydrogenase

## Genes in the diagram
DXD78_13855, DXD78_20510, DXD78_02100, DXD78_01025, cls, DXD78_01785, pssA, DXD78_09230, DXD78_01970

## Metabolites
acyl-[acp] ; a holo-[acyl-carrier protein]; Carbon dioxide; CDP-DG(14:0/16:1(9Z)); CDP-DG(19:0cycw7/14:0); CL(14:0/16:1(9Z)/19:0cycw7/14:0); Coenzyme A; Cytidine monophosphate; Cytidine triphosphate; Dihydroxyacetone phosphate; Ethanolamine; Glycerol; Glycerol 3-phosphate; Hydrogen Ion; L-Serine; LysoPA(14:0/0:0); NADP; NADPH; PA(14:0/16:1(9Z)); Palmitoleyl-CoA; PE(14:0/16:1(9Z)); PG(14:0/16:1(9Z)); PG(19:0cycw7/14:0); PGP(19:0cycw7/14:0); Phosphate; Protein; PS(14:0/16:1(9Z)); Pyrophosphate; Tetradecanoyl-CoA ; Water

## Reactions among these elements
1. PG(19:0cycw7/14:0) + PG(14:0/16:1(9Z)) => Glycerol + CL(14:0/16:1(9Z)/19:0cycw7/14:0); enzyme: cardiolipin synthase
2. LysoPA(14:0/0:0) + Palmitoleyl-CoA => Coenzyme A + PA(14:0/16:1(9Z)); enzyme: 1-Acyl-sn-glycerol-3-phosphate acyltransferase
3. PA(14:0/16:1(9Z)) + Hydrogen Ion + Cytidine triphosphate => Pyrophosphate + CDP-DG(14:0/16:1(9Z)); enzyme: Phosphatidate cytidylyltransferase